One subsystem of iZM4_478 (cnapy-org/CNApy-projects), a genome-scale metabolic model of Zymomonas mobilis subsp. mobilis ZM4 = ATCC 31821: 116 reactions and 105 genes.
The model file names no subsystems; reactions are grouped by the subsystem or pathway that their identifiers have in BiGG, VMH, KEGG or MetaCyc, so a group may be only a fragment of its pathway.

1. acyl-carrier protein synthase, EC 2.7.8.7
   apoprotein + Coenzyme A => acyl carrier protein + H+ + Adenosine 3',5'-bisphosphate  (cytoplasm)
   Genes: ZMO1709

2. 4-amino-4-deoxychorismate synthase, EC 2.6.1.85
   chorismate + L-Glutamine => 4-amino-4-deoxychorismate + L-Glutamate  (cytoplasm)
   Genes: ZMO0114 and ZMO0113

3. 4-aminobenzoate synthase, EC 4.1.3.38
   4-amino-4-deoxychorismate => 4-Aminobenzoate + H+ + Pyruvate  (cytoplasm)
   Genes: ZMO1277

4. dihydropteroate synthase, EC 2.5.1.15
   4-Aminobenzoate + 6-hydroxymethyl-dihydropterin pyrophosphate => Dihydropteroate + Diphosphate  (cytoplasm)
   Genes: ZMO1006

5. dihydrofolate synthase, EC 6.3.2.12
   ATP + Dihydropteroate + L-Glutamate => ADP + 7,8-Dihydrofolate + H+ + Phosphate  (cytoplasm)
   Genes: ZMO0582

6. dihydrofolate reductase, EC 1.5.1.3
   7,8-Dihydrofolate + H+ + Nicotinamide adenine dinucleotide phosphate - reduced <=> Nicotinamide adenine dinucleotide phosphate + 5,6,7,8-Tetrahydrofolate  (cytoplasm)
   Genes: ZMO0321

7. 1-deoxy-D-xylulose 5-phosphate synthase, EC 2.2.1.7
   Glyceraldehyde 3-phosphate + H+ + Pyruvate => CO2 + 1-deoxy-D-xylulose 5-phosphate  (cytoplasm)
   Genes: ZMO1598 or ZMO1234

8. 1-deoxy-D-xylulose reductoisomerase, EC 1.1.1.267
   1-deoxy-D-xylulose 5-phosphate + H+ + Nicotinamide adenine dinucleotide phosphate - reduced => 2-C-methyl-D-erythritol 4-phosphate + Nicotinamide adenine dinucleotide phosphate  (cytoplasm)
   Genes: ZMO1150

9. 2-C-methyl-D-erythritol 4-phosphate cytidylyltransferase, EC 2.7.7.60
   2-C-methyl-D-erythritol 4-phosphate + CTP + H+ => 4-(cytidine 5'-diphospho)-2-C-methyl-D-erythritol + Diphosphate  (cytoplasm)
   Genes: ZMO1128 or ZMO0353

10. 4-(cytidine 5'-diphospho)-2-C-methyl-D-erythritol kinase, EC 2.7.1.148
   4-(cytidine 5'-diphospho)-2-C-methyl-D-erythritol + ATP => 2-phospho-4-(cytidine 5'-diphospho)-2-C-methyl-D-erythritol + ADP + H+  (cytoplasm)
   Genes: ZMO1182

11. 2-C-methyl-D-erythritol 2,4-cyclodiphosphate synthase, EC 4.6.1.12
   2-phospho-4-(cytidine 5'-diphospho)-2-C-methyl-D-erythritol => 2-C-methyl-D-erythritol 2,4-cyclodiphosphate + CMP  (cytoplasm)
   Genes: ZMO1128

12. 2C-methyl-D-erythritol 2,4 cyclodiphosphate dehydratase, EC 1.17.7.3
   2-C-methyl-D-erythritol 2,4-cyclodiphosphate + 2 Flavodoxin reduced + H+ => 2 flavodoxin semi oxidized + 1-hydroxy-2-methyl-2-(E)-butenyl 4-diphosphate + H2O  (cytoplasm)
   Genes: ZMO0180 and ZMO1851

13. 1-hydroxy-2-methyl-2-(E)-butenyl 4-diphosphate reductase (dmpp), EC 1.17.1.2
   1-hydroxy-2-methyl-2-(E)-butenyl 4-diphosphate + H+ + Nicotinamide adenine dinucleotide - reduced => Dimethylallyl diphosphate + H2O + Nicotinamide adenine dinucleotide  (cytoplasm)
   Genes: ZMO0875

14. dimethylallyltranstransferase, EC 2.5.1.1
   Dimethylallyl diphosphate + Isopentenyl diphosphate => Geranyl diphosphate + Diphosphate  (cytoplasm)
   Genes: ZMO0855

15. geranyltranstransferase, EC 2.5.1.10
   Geranyl diphosphate + Isopentenyl diphosphate => Farnesyl diphosphate + Diphosphate  (cytoplasm)
   Genes: ZMO0855

16. Undecaprenyl diphosphate synthase, EC 2.5.1.31
   Farnesyl diphosphate + 8 Isopentenyl diphosphate => 8 Diphosphate + Undecaprenyl diphosphate  (cytoplasm)
   Genes: ZMO1152

17. 1-hydroxy-2-methyl-2-(E)-butenyl 4-diphosphate reductase (ipdp), EC 1.17.1.2
   1-hydroxy-2-methyl-2-(E)-butenyl 4-diphosphate + H+ + Nicotinamide adenine dinucleotide - reduced => H2O + Isopentenyl diphosphate + Nicotinamide adenine dinucleotide  (cytoplasm)
   Genes: ZMO0875

18. Pyridoxine 5'-phosphate synthase
   1-deoxy-D-xylulose 5-phosphate + Nicotinamide adenine dinucleotide + O-Phospho-4-hydroxy-L-threonine => CO2 + 2 H2O + H+ + Nicotinamide adenine dinucleotide - reduced + Pyridoxine 5'-phosphate + Phosphate  (cytoplasm)
   Genes: ZMO1313 and ZMO1708

19. pyridoxine 5'-phosphate oxidase (anaerboic
   Nicotinamide adenine dinucleotide + Pyridoxine 5'-phosphate => H+ + Nicotinamide adenine dinucleotide - reduced + Pyridoxal 5'-phosphate  (cytoplasm)

20. D-alanine transaminase
   D-Alanine + Pyridoxal 5'-phosphate => Pyridoxamine 5'-phosphate + Pyruvate  (cytoplasm)
   Genes: ZMO1201 or ZMO1347

21. pyridoxamine 5'-phosphate oxidase, EC 1.4.3.5
   H2O + O2 + Pyridoxamine 5'-phosphate => Hydrogen peroxide + Ammonium + Pyridoxal 5'-phosphate  (cytoplasm)
   Genes: ZMO0851

22. alanine transaminase
   L-Alanine + Pyridoxal 5'-phosphate => Pyridoxamine 5'-phosphate + Pyruvate  (cytoplasm)
   Genes: ZMO1347 or ZMO1201

23. pyridoxine 5'-phosphate oxidase, EC 1.4.3.5
   O2 + Pyridoxine 5'-phosphate => Hydrogen peroxide + Pyridoxal 5'-phosphate  (cytoplasm)
   Genes: ZMO0851

24. thiazole phosphate synthesis
   ATP + dehydroglycine + 1-deoxy-D-xylulose 5-phosphate + H+ + IscS with bound sulfur + Nicotinamide adenine dinucleotide phosphate - reduced => 4-Methyl-5-(2-phosphoethyl)-thiazole + AMP + CO2 + 2 H2O + IscS sulfur acceptor protein + Nicotinamide adenine dinucleotide phosphate + Diphosphate  (cytoplasm)

25. thiamine-phosphate diphosphorylase, EC 2.5.1.3
   2-Methyl-4-amino-5-hydroxymethylpyrimidine diphosphate + 4-Methyl-5-(2-phosphoethyl)-thiazole + H+ => Diphosphate + Thiamin monophosphate  (cytoplasm)
   Genes: ZMO0332 or ZMO1425

26. thiamine-phosphate kinase, EC 2.7.4.16
   ATP + Thiamin monophosphate => ADP + Thiamine diphosphate  (cytoplasm)
   Genes: ZMO1553

27. ISC Cysteine desulfuration
   L-Cysteine + IscS sulfur acceptor protein => L-Alanine + IscS with bound sulfur  (cytoplasm)
   Genes: ZMO1834

28. 8-amino-7-oxononanoate synthase, EC 2.3.1.47
   L-Alanine + Pimeloyl-[acyl-carrier protein] => 8-Amino-7-oxononanoate + acyl carrier protein + CO2  (cytoplasm)
   Genes: ZMO1917

29. adenosylmethionine-8-amino-7-oxononanoate transaminase, EC 2.6.1.62
   8-Amino-7-oxononanoate + S-Adenosyl-L-methionine <=> S-Adenosyl-4-methylthio-2-oxobutanoate + 7,8-Diaminononanoate  (cytoplasm)
   Genes: ZMO1918

30. dethiobiotin synthase, EC 6.3.3.3
   ATP + CO2 + 7,8-Diaminononanoate => ADP + Dethiobiotin + 3 H+ + Phosphate  (cytoplasm)
   Genes: ZMO1915

31. Biotin synthase, EC 2.8.1.6
   [2Fe-2S] iron-sulfur cluster + S-Adenosyl-L-methionine + Dethiobiotin => [2Fe-1S] desulfurated iron-sulfur cluster + Biotin + 5'-Deoxyadenosine + H+ + L-Methionine  (cytoplasm)
   Genes: ZMO0094

32. SUF [2Fe-2S] regeneration
   [2Fe-1S] desulfurated iron-sulfur cluster + ATP + H2O + SufBCD scaffold complex + SufSE with bound sulfur => ADP + 5 H+ + Phosphate + SufBCD with bound [2Fe-2S] cluster + SufSE sulfur acceptor complex  (cytoplasm)
   Genes: ZMO1067 and ZMO0427 and ZMO0423 and ZMO0425 and ZMO0426

33. SUF [2Fe-2S] Synthesis II
   ATP + Flavin adenine dinucleotide reduced + 2 Fe2+ + H2O + SufBCD with bound [2Fe-2S] cluster + 2 SufSE with bound sulfur => ADP + Flavin adenine dinucleotide oxidized + 7 H+ + Phosphate + SufBCD with two bound [2Fe-2S] clusters + 2 SufSE sulfur acceptor complex  (cytoplasm)
   Genes: ZMO1067 and ZMO0427 and ZMO0422 and ZMO0423 and ZMO0425 and ZMO0426

34. SUF [4Fe-4S] Reduction
   Flavin adenine dinucleotide reduced + 2 H+ + SufBCD with two bound [2Fe-2S] clusters => Flavin adenine dinucleotide oxidized + SufBCD with bound [4Fe-4S] cluster  (cytoplasm)
   Genes: ZMO0423 and ZMO0425 and ZMO0426

35. SUF [4Fe-4S] Transfer
   4 H+ + SufBCD with bound [4Fe-4S] cluster => [4Fe-4S] iron-sulfur cluster + SufBCD scaffold complex  (cytoplasm)
   Genes: ZMO0429 and ZMO0423 and ZMO0425 and ZMO0426

36. Lipoate synthase
   [4Fe-4S] iron-sulfur cluster + 2 S-Adenosyl-L-methionine + H+ + Nicotinamide adenine dinucleotide + octanoate (protein bound) => [2Fe-2S] iron-sulfur cluster + 2 5'-Deoxyadenosine + 2 Fe2+ + lipoate (protein bound) + 2 L-Methionine + Nicotinamide adenine dinucleotide - reduced  (cytoplasm)
   Genes: ZMO1132

37. Ferrochelatase, EC 4.99.1.1
   Fe2+ + Protoporphyrin => 2 H+ + Protoheme  (cytoplasm)
   Genes: ZMO0303

38. SUF [2Fe-2S] Synthesis
   ATP + Flavin adenine dinucleotide reduced + 2 Fe2+ + H2O + SufBCD scaffold complex + 2 SufSE with bound sulfur => ADP + Flavin adenine dinucleotide oxidized + 7 H+ + Phosphate + SufBCD with bound [2Fe-2S] cluster + 2 SufSE sulfur acceptor complex  (cytoplasm)
   Genes: ZMO1067 and ZMO0427 and ZMO0422 and ZMO0423 and ZMO0425 and ZMO0426

39. SUF [2Fe-2S] Transfer
   4 H+ + SufBCD with bound [2Fe-2S] cluster => [2Fe-2S] iron-sulfur cluster + SufBCD scaffold complex  (cytoplasm)
   Genes: ZMO0429 and ZMO0423 and ZMO0425 and ZMO0426

40. SUF Cysteine desulfuration
   L-Cysteine + SufSE sulfur acceptor complex => L-Alanine + SufSE with bound sulfur  (cytoplasm)
   Genes: ZMO1067 and ZMO0427

41. sirohydrochlorin ferrochelatase, EC 4.99.1.4
   Fe2+ + sirohydrochlorin => 3 H+ + Siroheme  (cytoplasm)
   Genes: ZMO0006

42. gamma-glutamylcysteine synthetase, EC 6.3.2.2
   ATP + L-Cysteine + L-Glutamate => ADP + gamma-L-Glutamyl-L-cysteine + H+ + Phosphate  (cytoplasm)
   Genes: ZMO1556

43. glutathione synthetase, EC 6.3.2.3
   ATP + gamma-L-Glutamyl-L-cysteine + Glycine => ADP + Reduced glutathione + H+ + Phosphate  (cytoplasm)
   Genes: ZMO1913

44. glutathione oxidoreductase, EC 1.8.1.7
   Oxidized glutathione + H+ + Nicotinamide adenine dinucleotide phosphate - reduced <=> 2 Reduced glutathione + Nicotinamide adenine dinucleotide phosphate  (cytoplasm)
   Genes: ZMO1211

45. Glutamyl-tRNA synthetase, EC 6.1.1.17
   ATP + L-Glutamate + tRNA (Glu) => AMP + L-Glutamyl-tRNA(Glu) + Diphosphate  (cytoplasm)
   Genes: ZMO1964 or ZMO0900

46. O-Phospho-4-hydroxy-L-threonine:2-oxoglutarate aminotransferase, EC 2.6.1.52
   L-Glutamate + 2-Oxo-3-hydroxy-4-phosphobutanoate <=> 2-Oxoglutarate + O-Phospho-4-hydroxy-L-threonine  (cytoplasm)
   Genes: ZMO1684

47. 4-Hydroxy-L-threonine synthase, EC 4.2.3.1
   H2O + O-Phospho-4-hydroxy-L-threonine => 4-Hydroxy-L-threonine + Phosphate  (cytoplasm)
   Genes: ZMO1891

48. 4-amino-2-methyl-5-phosphomethylpyrimidine synthetase
   5-amino-1-(5-phospho-D-ribosyl)imidazole + H2O + Nicotinamide adenine dinucleotide => 4-Amino-2-methyl-5-phosphomethylpyrimidine + 2 Formate + 3 H+ + Nicotinamide adenine dinucleotide - reduced  (cytoplasm)
   Genes: ZMO0172

49. phosphomethylpyrimidine kinase, EC 2.7.4.7
   4-Amino-2-methyl-5-phosphomethylpyrimidine + ATP => 2-Methyl-4-amino-5-hydroxymethylpyrimidine diphosphate + ADP  (cytoplasm)
   Genes: ZMO1003

50. L-aspartate oxidase, EC 1.5.99
   L-Aspartate + Fumarate => H+ + Iminoaspartate + Succinate  (cytoplasm)
   Genes: ZMO0144

51. quinolinate synthase, EC 2.5.1.72
   Dihydroxyacetone phosphate + Iminoaspartate => 2 H2O + Phosphate + Quinolinate  (cytoplasm)
   Genes: ZMO1871

52. nicotinate-nucleotide diphosphorylase (carboxylating), EC 2.4.2.19
   2 H+ + 5-Phospho-alpha-D-ribose 1-diphosphate + Quinolinate => CO2 + Nicotinate D-ribonucleotide + Diphosphate  (cytoplasm)
   Genes: ZMO1870

53. L-aspartate oxidase, EC 1.4.3.16
   L-Aspartate + O2 => Hydrogen peroxide + H+ + Iminoaspartate  (cytoplasm)
   Genes: ZMO0144

54. cob(I)alamin adenosyltransferase, EC 2.5.1.17
   ATP + Cob(I)alamin + H+ <=> Adenosylcobalamin + Inorganic triphosphate  (cytoplasm)
   Genes: ZMO1495

55. 7-cyano-7-carbaguanine synthase, EC 6.3.4.20
   ATP + 7-deaza-7-carboxyguanine + Ammonium => ADP + H2O + H+ + Phosphate + 7-cyano-7-carbaguanine  (cytoplasm)
   Genes: ZMO1023

56. 7-cyano-7-deazaguanine reductase, EC 1.7.1.13
   3 H+ + 2 Nicotinamide adenine dinucleotide phosphate - reduced + 7-cyano-7-carbaguanine => 2 Nicotinamide adenine dinucleotide phosphate + 7-aminomethyl-7-deazaguanine  (cytoplasm)
   Genes: ZMO0326

57. Chorismate pyruvate lyase, EC 4.1.3.40
   chorismate => 4-Hydroxybenzoate + Pyruvate  (cytoplasm)
   Genes: ZMO0563

58. 3,4-Dihydroxy-2-butanone-4-phosphate synthase, EC 4.1.99.12
   D-Ribulose 5-phosphate => 3,4-dihydroxy-2-butanone 4-phosphate + Formate + H+  (cytoplasm)
   Genes: ZMO0474

59. riboflavin synthase, EC 2.5.1.78
   4-(1-D-Ribitylamino)-5-aminouracil + 3,4-dihydroxy-2-butanone 4-phosphate => 6,7-Dimethyl-8-(1-D-ribityl)lumazine + 2 H2O + Phosphate  (cytoplasm)
   Genes: ZMO0473

60. riboflavin synthase, EC 2.5.1.9
   2 6,7-Dimethyl-8-(1-D-ribityl)lumazine => 4-(1-D-Ribitylamino)-5-aminouracil + Riboflavin  (cytoplasm)
   Genes: ZMO0475

61. flavin reductase, EC 1.5.1.30
   H+ + Nicotinamide adenine dinucleotide phosphate - reduced + Riboflavin => Nicotinamide adenine dinucleotide phosphate + Reduced riboflavin  (cytoplasm)
   Genes: ZMO0008 and ZMO0009

62. riboflavin kinase, EC 2.7.1.26
   ATP + Riboflavin => ADP + FMN + H+  (cytoplasm)
   Genes: ZMO0322

63. FMN adenylyltransferase, EC 2.7.7.2
   ATP + FMN + H+ => Flavin adenine dinucleotide oxidized + Diphosphate  (cytoplasm)
   Genes: ZMO0322

64. FMN reductase, EC 1.5.1.-, 1.5.1.38, 1.5.1.39
   FMN + H+ + Nicotinamide adenine dinucleotide phosphate - reduced => Reduced FMN + Nicotinamide adenine dinucleotide phosphate  (cytoplasm)
   Genes: ZMO0008 and ZMO0009

65. 1,4-dihydroxy-2-napthoyl-CoA thioesterase
   1,4-dihydroxy-2-napthoyl-CoA + H2O => Coenzyme A + 1,4-Dihydroxy-2-naphthoate + H+  (cytoplasm)
   Genes: ZMO0160

66. dihydroneopterin aldolase reversible, EC 4.1.2.25
   Dihydroneopterin <=> 6-hydroxymethyl dihydropterin + Glycolaldehyde  (cytoplasm)
   Genes: ZMO1059

67. 6-hydroxymethyl-dihydropterin pyrophosphokinase, EC 2.7.6.3
   6-hydroxymethyl dihydropterin + ATP => 6-hydroxymethyl-dihydropterin pyrophosphate + AMP + H+  (cytoplasm)
   Genes: ZMO1647

68. Erythrose 4-phosphate dehydrogenase, EC 1.2.1.72
   D-Erythrose 4-phosphate + H2O + Nicotinamide adenine dinucleotide <=> 4-Phospho-D-erythronate + 2 H+ + Nicotinamide adenine dinucleotide - reduced  (cytoplasm)
   Genes: ZMO0177

69. Erythronate 4-phosphate (4per) dehydrogenase, EC 1.1.1.290
   4-Phospho-D-erythronate + Nicotinamide adenine dinucleotide <=> H+ + Nicotinamide adenine dinucleotide - reduced + 2-Oxo-3-hydroxy-4-phosphobutanoate  (cytoplasm)
   Genes: ZMO1008

70. FAD reductase, EC 1.5.1.30, 1.5.1.45
   Flavin adenine dinucleotide oxidized + H+ + Nicotinamide adenine dinucleotide phosphate - reduced => Flavin adenine dinucleotide reduced + Nicotinamide adenine dinucleotide phosphate  (cytoplasm)
   Genes: ZMO0008 and ZMO0009

71. formaldehyde dehydrogenase, EC 1.1.1, 1.1.1.284
   hydroxymethylglutathione + Nicotinamide adenine dinucleotide <=> S-Formylglutathione + H+ + Nicotinamide adenine dinucleotide - reduced  (cytoplasm)
   Genes: ZMO1722

72. GDP diphosphokinase, EC 2.7.6.5
   ATP + GDP => AMP + H+ + Guanosine 3',5'-bis(diphosphate)  (cytoplasm)
   Genes: ZMO0086

73. guanosine-3',5'-bis(diphosphate) 3'-diphosphatase, EC 3.1.7.2
   H2O + Guanosine 3',5'-bis(diphosphate) => GDP + Diphosphate  (cytoplasm)
   Genes: ZMO0086

74. guanosine 3'-diphosphate 5'-triphosphate 3'-diphosphatase, EC 3.1.7.2
   Guanosine 3'-diphosphate 5'-triphosphate + H2O => GTP + Diphosphate  (cytoplasm)
   Genes: ZMO0086

75. glutathione hydralase (periplasmic), EC 3.4.19, 3.4.19.13
   Reduced glutathione + H2O => Cys-Gly + L-Glutamate  (periplasm)
   Genes: ZMO1388

76. GTP cyclohydrolase I, EC 3.5.4.16
   GTP + H2O => 2-Amino-4-hydroxy-6-(erythro-1,2,3-trihydroxypropyl)dihydropteridine triphosphate + Formate + H+  (cytoplasm)
   Genes: ZMO1229

77. 6-carboxy-5,6,7,8-tetrahydropterin synthase, EC 4.1.2.50
   2-Amino-4-hydroxy-6-(erythro-1,2,3-trihydroxypropyl)dihydropteridine triphosphate + H2O => Acetaldehyde + 6-carboxy-5,6,7,8-tetrahydropterin + H+ + Inorganic triphosphate  (cytoplasm)
   Genes: ZMO0818

78. GTP cyclohydrolase II (25drapp), EC 3.5.4.25
   GTP + 3 H2O => 2,5-Diamino-6-(ribosylamino)-4-(3H)-pyrimidinone 5'-phosphate + Formate + 2 H+ + Diphosphate  (cytoplasm)
   Genes: ZMO1698 or ZMO0474

79. diaminohydroxyphosphoribosylaminopryrimidine deaminase (25drapp), EC 3.5.4.26
   2,5-Diamino-6-(ribosylamino)-4-(3H)-pyrimidinone 5'-phosphate + H2O + H+ => 5-Amino-6-(5'-phosphoribosylamino)uracil + Ammonium  (cytoplasm)
   Genes: ZMO0476

80. 5-amino-6-(5-phosphoribosylamino)uracil reductase, EC 1.1.1.193
   5-Amino-6-(5'-phosphoribosylamino)uracil + H+ + Nicotinamide adenine dinucleotide phosphate - reduced => 5-Amino-6-(5'-phosphoribitylamino)uracil + Nicotinamide adenine dinucleotide phosphate  (cytoplasm)
   Genes: ZMO0476

81. pyrimidine phosphatase, EC 3.1.3.-, 3.1.3.104
   5-Amino-6-(5'-phosphoribitylamino)uracil + H2O => 4-(1-D-Ribitylamino)-5-aminouracil + Phosphate  (cytoplasm)

82. hydroxymethylpyrimidine kinase (ATP), EC 2.7.1.49
   4-Amino-5-hydroxymethyl-2-methylpyrimidine + ATP => 4-Amino-2-methyl-5-phosphomethylpyrimidine + ADP + H+  (cytoplasm)
   Genes: ZMO1003

83. isochorismatase, EC 3.3.2.1
   H2O + Isochorismate => 2,3-Dihydro-2,3-dihydroxybenzoate + Pyruvate  (cytoplasm)
   Genes: ZMO0758 or ZMO1887

84. Lipoyl(octanoyl) transferase
   H+ + Octanoyl-ACP (n-C8:0ACP) => acyl carrier protein + octanoate (protein bound)  (cytoplasm)
   Genes: ZMO1302

85. Malonyl-CoA methyltransferase, EC 2.1.1.197
   S-Adenosyl-L-methionine + Malonyl-CoA => S-Adenosyl-L-homocysteine + malonyl-CoA methyl ester  (cytoplasm)
   Genes: ZMO1915

86. 3-Oxo-glutaryl-[ACP] methyl ester synthase
   H+ + Malonyl-[acyl-carrier protein] + malonyl-CoA methyl ester => CO2 + Coenzyme A + 3-Oxo-glutaryl-[acyl-carrier protein] methyl ester  (cytoplasm)
   Genes: ZMO1899

87. 3-Oxo-glutaryl-[ACP] methyl ester reductase, EC 1.1.1.100
   H+ + Nicotinamide adenine dinucleotide phosphate - reduced + 3-Oxo-glutaryl-[acyl-carrier protein] methyl ester => 3-Hydroxyglutaryl-[acyl-carrier protein] methyl ester + Nicotinamide adenine dinucleotide phosphate  (cytoplasm)
   Genes: ZMO1222

88. 3-Oxo-glutaryl-[ACP] methyl ester dehydratase, EC 4.2.1.59
   3-Hydroxyglutaryl-[acyl-carrier protein] methyl ester => Enoylglutaryl-[acyl-carrier protein] methyl ester + H2O  (cytoplasm)
   Genes: ZMO1146

89. Enoylglutaryl-[ACP] methyl ester reductase, EC 1.3.1.10
   Enoylglutaryl-[acyl-carrier protein] methyl ester + H+ + Nicotinamide adenine dinucleotide phosphate - reduced => Glutaryl-[acyl-carrier protein] methyl ester + Nicotinamide adenine dinucleotide phosphate  (cytoplasm)
   Genes: ZMO1692

90. 3-Oxo-pimeloyl-[ACP] methyl ester synthase, EC 2.3.1.41
   Glutaryl-[acyl-carrier protein] methyl ester + H+ + Malonyl-[acyl-carrier protein] => acyl carrier protein + CO2 + 3-Oxo-pimeloyl-[acyl-carrier protein] methyl ester  (cytoplasm)
   Genes: ZMO1278

91. 3-Oxo-pimeloyl-[ACP] methyl ester reductase, EC 1.1.1.100
   H+ + Nicotinamide adenine dinucleotide phosphate - reduced + 3-Oxo-pimeloyl-[acyl-carrier protein] methyl ester => 3-Hydroxypimeloyl-[acyl-carrier protein] methyl ester + Nicotinamide adenine dinucleotide phosphate  (cytoplasm)
   Genes: ZMO1222

92. 3-Oxo-pimeloyl-[ACP] methyl ester dehydratase, EC 4.2.1.59
   3-Hydroxypimeloyl-[acyl-carrier protein] methyl ester => Enoylpimeloyl-[acyl-carrier protein] methyl ester + H2O  (cytoplasm)
   Genes: ZMO1146

93. Enoylpimeloyl-[ACP] methyl ester reductase, EC 1.3.1.10
   Enoylpimeloyl-[acyl-carrier protein] methyl ester + H+ + Nicotinamide adenine dinucleotide phosphate - reduced => Nicotinamide adenine dinucleotide phosphate + Pimeloyl-[acyl-carrier protein] methyl ester  (cytoplasm)
   Genes: ZMO1692

94. Pimeloyl-[ACP] methyl ester esterase, EC 3.1.1.85
   H2O + Pimeloyl-[acyl-carrier protein] methyl ester => Methanol + Pimeloyl-[acyl-carrier protein]  (cytoplasm)
   Genes: ZMO1916

95. 3-methyl-2-oxobutanoate hydroxymethyltransferase, EC 2.1.2.11
   3-Methyl-2-oxobutanoate + H2O + 5,10-Methylenetetrahydrofolate => 2-Dehydropantoate + 5,6,7,8-Tetrahydrofolate  (cytoplasm)
   Genes: ZMO1952 or ZMO1970

96. 2-dehydropantoate 2-reductase, EC 1.1.1.169
   2-Dehydropantoate + H+ + Nicotinamide adenine dinucleotide phosphate - reduced => Nicotinamide adenine dinucleotide phosphate + (R)-Pantoate  (cytoplasm)
   Genes: ZMO1141

97. pantothenate synthase, EC 6.3.2.1
   beta-Alanine + ATP + (R)-Pantoate => AMP + H+ + (R)-Pantothenate + Diphosphate  (cytoplasm)
   Genes: ZMO1971

98. pantothenate kinase, EC 2.7.1.33
   ATP + (R)-Pantothenate => D-4'-Phosphopantothenate + ADP + H+  (cytoplasm)
   Genes: ZMO1867

99. phosphopantothenate-cysteine ligase, EC 6.3.2.5
   D-4'-Phosphopantothenate + CTP + L-Cysteine => N-((R)-4-Phosphopantothenoyl)-L-cysteine + CMP + H+ + Diphosphate  (cytoplasm)
   Genes: ZMO1190

100. phosphopantothenoylcysteine decarboxylase, EC 4.1.1.36
   N-((R)-4-Phosphopantothenoyl)-L-cysteine + H+ => CO2 + Pantetheine 4'-phosphate  (cytoplasm)
   Genes: ZMO1190

101. pantetheine-phosphate adenylyltransferase, EC 2.7.7.3
   ATP + H+ + Pantetheine 4'-phosphate => Dephospho-CoA + Diphosphate  (cytoplasm)
   Genes: ZMO0854

102. dephospho-CoA kinase, EC 2.7.1.24
   ATP + Dephospho-CoA => ADP + Coenzyme A + H+  (cytoplasm)
   Genes: ZMO0040

103. NAD diphosphatase, EC 3.6.1.22
   H2O + Nicotinamide adenine dinucleotide => AMP + 2 H+ + NMN  (cytoplasm)
   Genes: ZMO0364

104. nicotinamide-nucleotide adenylyltransferase, EC 2.7.7.1
   ATP + H+ + NMN => Nicotinamide adenine dinucleotide + Diphosphate  (cytoplasm)
   Genes: ZMO1662

105. NAD kinase, EC 2.7.1.23
   ATP + Nicotinamide adenine dinucleotide => ADP + H+ + Nicotinamide adenine dinucleotide phosphate  (cytoplasm)
   Genes: ZMO1329

106. NAD synthase (nh3), EC 6.3.1.5
   ATP + Deamino-NAD+ + Ammonium => AMP + H+ + Nicotinamide adenine dinucleotide + Diphosphate  (cytoplasm)
   Genes: ZMO0899

107. porphobilinogen synthase, EC 4.2.1.24
   2 5-Amino-4-oxopentanoate => 2 H2O + H+ + Porphobilinogen  (cytoplasm)
   Genes: ZMO1879

108. hydroxymethylbilane synthase, EC 2.5.1.61
   H2O + 4 Porphobilinogen => Hydroxymethylbilane + 4 Ammonium  (cytoplasm)
   Genes: ZMO1903

109. uroporphyrinogen-III synthase, EC 4.2.1.75
   Hydroxymethylbilane => H2O + Uroporphyrinogen III  (cytoplasm)
   Genes: ZMO1902

110. uroporphyrinogen methyltransferase, EC 2.1.1.107
   2 S-Adenosyl-L-methionine + Uroporphyrinogen III => 2 S-Adenosyl-L-homocysteine + dihydrosirohydrochlorin + H+  (cytoplasm)
   Genes: ZMO0006 or ZMO1271

111. sirohydrochlorin dehydrogenase (NAD), EC 1.3.1.76
   dihydrosirohydrochlorin + Nicotinamide adenine dinucleotide => H+ + Nicotinamide adenine dinucleotide - reduced + sirohydrochlorin  (cytoplasm)
   Genes: ZMO0006

112. uroporphyrinogen decarboxylase (uroporphyrinogen III), EC 4.1.1.37
   4 H+ + Uroporphyrinogen III => 4 CO2 + Coproporphyrinogen III  (cytoplasm)
   Genes: ZMO1998

113. coproporphyrinogen oxidase (O2 required), EC 1.3.3.3
   Coproporphyrinogen III + 2 H+ + O2 => 2 CO2 + 2 H2O + Protoporphyrinogen IX  (cytoplasm)
   Genes: ZMO0951

114. Oxygen Independent coproporphyrinogen-III oxidase, EC 1.3.99.22
   2 S-Adenosyl-L-methionine + Coproporphyrinogen III => 2 CO2 + 2 5'-Deoxyadenosine + 2 L-Methionine + Protoporphyrinogen IX  (cytoplasm)
   Genes: ZMO1364 or ZMO0012

115. thiamine kinase, EC 2.7.1.89
   ATP + Thiamin => ADP + H+ + Thiamin monophosphate  (cytoplasm)

116. tyrosine lyase, EC 4.1.99.19
   S-Adenosyl-L-methionine + Nicotinamide adenine dinucleotide phosphate - reduced + L-Tyrosine => p-Cresol + 5'-Deoxyadenosine + dehydroglycine + H+ + L-Methionine + Nicotinamide adenine dinucleotide phosphate  (cytoplasm)
   Genes: ZMO0738

Subsystem: Cofactor and Prosthetic Group Biosynthesis